Naphthalene degradation in Escherichia coli KTE156
Subsystem of AGORA2 Escherichia coli KTE156, a genome-scale metabolic model of Escherichia coli KTE156, version 2.01. It holds 5 reactions and 5 genes.

reaction | equation | compartment | EC | gene rule | PMID
HSNOOX: salicylate,NADH:oxygen oxidoreductase | 4-Hydroxymethylsalicylate + 2 H+ + NADH + O2 => 4-Hydroxymethylcatechol + CO2 + H2O + NAD+ | cytosol | 1.14.13.1 | WP_000170151.1 | -
MCREAOOX: salicylate,NADH:oxygen oxidoreductase | 2 H+ + m-Cresotic acid + NADH + O2 => 4-Methylcatechol + CO2 + H2O + NAD+ | cytosol | 1.14.13.1 | WP_000170151.1 | -
NP2MSUCCS: Spore photoproduct lyase (EC 4.1.99.-) | 2-Methylnaphthalene + Fumarate => Naphthyl-2-methyl-succinic acid | cytosol | 4.1.99.- | WP_001076997.1 | -
SNCOAT: Acetyl-CoA:acetoacetyl-CoA transferase, alpha subunit (EC 2.8.3.8) | Naphthyl-2-methyl-succinic acid + Succinyl-CoA <=> Naphthyl-2-methyl-succinyl-CoA + Succinate | cytosol | 2.8.3.- | (A31A_RS08610 or A31A_RS11385) and (A31A_RS11385 or A31A_RS08615) | -
SNOOX: salicylate,NADH:oxygen oxidoreductase | 3-Methylsalicylate + 2 H+ + NADH + O2 => 3-Methylcatechol + CO2 + H2O + NAD+ | cytosol | 1.14.13.1 | WP_000170151.1 | -

Genes: WP_000170151.1, WP_001076997.1, A31A_RS08610, A31A_RS11385, A31A_RS08615